buteonis_protein (tomstoten/bionetwork_project): Phenylalanine metabolism
Organism: an organism or community that the file does not name
3 reactions and 3 genes.
The model file names no subsystems; reactions are grouped by the subsystem or pathway that their identifiers have in BiGG, VMH, KEGG or MetaCyc, so a group may be only a fragment of its pathway.
The model names genes by KEGG entries, such as dex:HWD60_13890. These are probably homologs, not this organism's own genes.

- (3S)-3-Hydroxyadipyl-CoA <=> 5-Carboxy-2-pentenoyl-CoA + H2O in the cytosol. 2,3-Dehydroadipyl-Coa Hydratase (EC 4.2.1.17), encoded by dex:HWD60_13890.
- 2-Phenylacetamide + H2O + H+ <=> PACT + NH3 in the cytosol. 2-phenylacetamide amidohydrolase (EC 3.5.1.4), encoded by lagg:B0E33_10030.
- Phenylpyruvate + L-Glutamate <=> 2-Oxoglutarate + L-Phenylalanine in the cytosol. Phenylalanine Transaminase (EC 2.6.1.1, 2.6.1.5, 2.6.1.57), encoded by mdv:C5Q96_00430.

Genes: dex:HWD60_13890, lagg:B0E33_10030, mdv:C5Q96_00430